Purine and Pyrimidine Biosynthesis in an organism or community that the file does not name
Subsystem of E. coli iJR904 (bioasp/meneco-pp), a genome-scale metabolic model of an organism or community that the file does not name. It holds 18 reactions.
The model file names no subsystems; reactions are grouped by the subsystem or pathway that their identifiers have in BiGG, VMH, KEGG or MetaCyc, so a group may be only a fragment of its pathway.

1. Adenylsuccinate lyase (ADSL1r), EC 4.3.2.2
   N6-(1,2-Dicarboxyethyl)-AMP <=> Fumarate + AMP C10H12N5O7P  (cytosol)

2. Adenylosuccinate lyase (ADSL2r), EC 4.3.2.2
   (S)-2-[5-Amino-1-(5-phospho-D-ribosyl)imidazole-4-carboxamido]succinate <=> 5-Amino-1-(5-Phospho-D-ribosyl)imidazole-4-carboxamide + Fumarate  (cytosol)

3. Phosphoribosylaminoimidazolecarboxamide formyltransferase (AICART), EC 2.1.2.3
   10-Formyltetrahydrofolate + 5-Amino-1-(5-Phospho-D-ribosyl)imidazole-4-carboxamide <=> 5,6,7,8-Tetrahydrofolate + 5-Formamido-1-(5-phospho-D-ribosyl)imidazole-4-carboxamide  (cytosol)

4. IMP cyclohydrolase (IMPC), EC 2.1.2.3, 3.5.4.10
   H2O + IMP C10H11N4O8P <=> 5-Formamido-1-(5-phospho-D-ribosyl)imidazole-4-carboxamide  (cytosol)

5. Phosphoribosylglycinamide formyltransferase (GARFT), EC 2.1.2.2
   10-Formyltetrahydrofolate + N1-(5-Phospho-D-ribosyl)glycinamide <=> N2-Formyl-N1-(5-phospho-D-ribosyl)glycinamide + H+ + 5,6,7,8-Tetrahydrofolate  (cytosol)

6. Phosphoribosylformylglycinamidine synthase (PRFGS), EC 6.3.5.3
   ATP C10H12N5O13P3 + N2-Formyl-N1-(5-phospho-D-ribosyl)glycinamide + gln-L + H2O => ADP C10H12N5O10P2 + H+ + glu-L + Phosphate + 2-(Formamido)-N1-(5-phospho-D-ribosyl)acetamidine  (cytosol)

7. Phosphoribosylaminoimidazole synthase (PRAIS), EC 6.3.3.1
   ATP C10H12N5O13P3 + 2-(Formamido)-N1-(5-phospho-D-ribosyl)acetamidine => ADP C10H12N5O10P2 + 2 H+ + Phosphate + 5-amino-1-(5-phospho-D-ribosyl)imidazole  (cytosol)

8. Phosphoribosylaminoimidazole carboxylase (AIRC2), EC 6.3.4.18
   5-amino-1-(5-phospho-D-ribosyl)imidazole + ATP C10H12N5O13P3 + Bicarbonate => ADP C10H12N5O10P2 + H+ + Phosphate + 5-phosphoribosyl-5-carboxyaminoimidazole  (cytosol)

9. Phosphoribosylaminoimidazole carboxylase (mutase rxn) (AIRC3), EC 5.4.99.18
   5-amino-1-(5-phospho-D-ribosyl)imidazole-4-carboxylate <=> 5-phosphoribosyl-5-carboxyaminoimidazole  (cytosol)

10. Fumarate dependent DHORD (DHORDfum), EC 1.3.98.1
   (S)-Dihydroorotate + Fumarate => Succinate + Orotate C5H3N2O4  (cytosol)

11. Orotate phosphoribosyltransferase (ORPT), EC 2.4.2.10
   Orotidine 5'-phosphate + Diphosphate <=> Orotate C5H3N2O4 + 5-Phospho-alpha-D-ribose 1-diphosphate  (cytosol)

12. Glutamine phosphoribosyldiphosphate amidotransferase (GLUPRT), EC 2.4.2.14
   gln-L + H2O + 5-Phospho-alpha-D-ribose 1-diphosphate => glu-L + Diphosphate + 5-Phospho-beta-D-ribosylamine  (cytosol)

13. Phosphoribosylglycinamide synthase (PRAGSr), EC 6.3.4.13
   ATP C10H12N5O13P3 + Glycine + 5-Phospho-beta-D-ribosylamine <=> ADP C10H12N5O10P2 + H+ + N1-(5-Phospho-D-ribosyl)glycinamide + Phosphate  (cytosol)

14. Dihydoorotic acid dehydrogenase (quinone8) (DHORD2)
   (S)-Dihydroorotate + Ubiquinone-8 => Orotate C5H3N2O4 + Ubiquinol-8  (cytosol)

15. Dihydroorotic acid (menaquinone-8) (DHORD5)
   (S)-Dihydroorotate + Menaquinone 8 => Menaquinol 8 + Orotate C5H3N2O4  (cytosol)

16. GMP reductase (GMPR), EC 1.7.1.7
   GMP C10H12N5O8P + 2 H+ + NADPH => IMP C10H11N4O8P + NADP+ + Ammonium  (cytosol)

17. IMP dehydrogenase (IMPD), EC 1.1.1.205
   H2O + IMP C10H11N4O8P + NAD+ => H+ + Xanthosine 5'-phosphate + NADH  (cytosol)

18. GMP synthase (GMPS2), EC 6.3.5.2
   ATP C10H12N5O13P3 + gln-L + H2O + Xanthosine 5'-phosphate => 2 H+ + GMP C10H12N5O8P + glu-L + Diphosphate + AMP C10H12N5O7P  (cytosol)